Pathway: Biosynthesis of amino acids - Enterobacter hormaechei subsp. hoffmannii ECR091
KEGG pathway eclc01230
Organism: Enterobacter hormaechei subsp. hoffmannii ECR091 (Prokaryotes > Bacteria > Enterobacteria > Enterobacter)
Projected from a reference pathway through KEGG orthologs, so not all of it need apply to this organism.
Class: Pathway map

[Valine/isoleucine biosynthesis, pyruvate => valine / 2-oxobutanoate => isoleucine (module M00019, complete in this genome)]
1. Pyruvate => (S)-2-Acetolactate. (S)-2-Acetolactate + CO2 <=> 2 Pyruvate (R00226, EC 2.2.1.6). Catalysed by acetolactate synthase I/II/III large subunit: ECR091_00375, ECR091_03585, ECR091_05660, ECR091_17880, ECR091_21300; acetolactate synthase I/III small subunit: ECR091_00380, ilvH (ECR091_03590); acetolactate synthase II small subunit: ilvM (ECR091_21295).
2. (S)-2-Acetolactate <=> 3-Hydroxy-3-methyl-2-oxobutanoic acid (R05071, EC 1.1.1.86). Catalysed by ketol-acid reductoisomerase: ECR091_21270.
3. 3-Hydroxy-3-methyl-2-oxobutanoic acid => (R)-2,3-Dihydroxy-3-methylbutanoate. (R)-2,3-Dihydroxy-3-methylbutanoate + NADP+ <=> 3-Hydroxy-3-methyl-2-oxobutanoic acid + NADPH + H+ (R04440, EC 1.1.1.86). Catalysed by ketol-acid reductoisomerase: ECR091_21270.
- Alternative to steps 2-3: (S)-2-Acetolactate => (R)-2,3-Dihydroxy-3-methylbutanoate. (R)-2,3-Dihydroxy-3-methylbutanoate + NADP+ <=> (S)-2-Acetolactate + NADPH + H+ (R04439, EC 1.1.1.86). Catalysed by ketol-acid reductoisomerase: ECR091_21270.
4. (R)-2,3-Dihydroxy-3-methylbutanoate => 3-Methyl-2-oxobutanoic acid. (R)-2,3-Dihydroxy-3-methylbutanoate <=> 3-Methyl-2-oxobutanoic acid + H2O (R04441, EC 4.2.1.9). Catalysed by dihydroxy-acid dehydratase: ECR091_21285.
5. 3-Methyl-2-oxobutanoic acid <=> L-Valine. L-Valine + 2-Oxoglutarate <=> 3-Methyl-2-oxobutanoic acid + L-Glutamate (R01214, EC 2.6.1.42). Catalysed by branched-chain amino acid aminotransferase: ECR091_21290.
6. New starting compound: 2-Oxobutanoate => (S)-2-Aceto-2-hydroxybutanoate. Pyruvate + 2-Oxobutanoate <=> (S)-2-Aceto-2-hydroxybutanoate + CO2 (R08648, EC 2.2.1.6). Catalysed by acetolactate synthase I/II/III large subunit: ECR091_00375, ECR091_03585, ECR091_05660, ECR091_17880, ECR091_21300; acetolactate synthase I/III small subunit: ECR091_00380, ilvH; acetolactate synthase II small subunit: ilvM.
7. (S)-2-Aceto-2-hydroxybutanoate <=> (R)-3-Hydroxy-3-methyl-2-oxopentanoate (R05069, EC 1.1.1.86). Catalysed by ketol-acid reductoisomerase: ECR091_21270.
8. (R)-3-Hydroxy-3-methyl-2-oxopentanoate => (R)-2,3-Dihydroxy-3-methylpentanoate. (R)-2,3-Dihydroxy-3-methylpentanoate + NADP+ <=> (R)-3-Hydroxy-3-methyl-2-oxopentanoate + NADPH + H+ (R05068, EC 1.1.1.86). Catalysed by ketol-acid reductoisomerase: ECR091_21270.
9. (R)-2,3-Dihydroxy-3-methylpentanoate => (S)-3-Methyl-2-oxopentanoic acid. (R)-2,3-Dihydroxy-3-methylpentanoate <=> (S)-3-Methyl-2-oxopentanoic acid + H2O (R05070, EC 4.2.1.9). Catalysed by dihydroxy-acid dehydratase: ECR091_21285.
10. (S)-3-Methyl-2-oxopentanoic acid <=> L-Isoleucine. L-Isoleucine + 2-Oxoglutarate <=> (S)-3-Methyl-2-oxopentanoic acid + L-Glutamate (R02199, EC 2.6.1.42). Catalysed by branched-chain amino acid aminotransferase: ECR091_21290.

[Lysine biosynthesis, succinyl-DAP pathway, aspartate => lysine (module M00016, complete in this genome)]
1. L-Aspartate => 4-Phospho-L-aspartate. ATP + L-Aspartate <=> ADP + 4-Phospho-L-aspartate (R00480, EC 2.7.2.4). Catalysed by aspartate kinase: ECR091_01590; bifunctional aspartokinase / homoserine dehydrogenase 1: thrA (ECR091_03310); bifunctional aspartokinase / homoserine dehydrogenase 2: metL (ECR091_21440).
2. 4-Phospho-L-aspartate => L-Aspartate 4-semialdehyde. L-Aspartate 4-semialdehyde + Orthophosphate + NADP+ <=> 4-Phospho-L-aspartate + NADPH + H+ (R02291, EC 1.2.1.11). Catalysed by aspartate-semialdehyde dehydrogenase: ECR091_20490.
3. L-Aspartate 4-semialdehyde => (2S,4S)-4-Hydroxy-2,3,4,5-tetrahydrodipicolinate. L-Aspartate 4-semialdehyde + Pyruvate <=> (2S,4S)-4-Hydroxy-2,3,4,5-tetrahydrodipicolinate + H2O (R10147, EC 4.3.3.7). Catalysed by 4-hydroxy-tetrahydrodipicolinate synthase: ECR091_15575.
4. (2S,4S)-4-Hydroxy-2,3,4,5-tetrahydrodipicolinate => 2,3,4,5-Tetrahydrodipicolinate. 2,3,4,5-Tetrahydrodipicolinate + NAD+ + H2O <=> (2S,4S)-4-Hydroxy-2,3,4,5-tetrahydrodipicolinate + NADH + H+ (R04198, EC 1.17.1.8). Catalysed by 4-hydroxy-tetrahydrodipicolinate reductase: ECR091_03410. Alternatively: 2,3,4,5-Tetrahydrodipicolinate + NADP+ + H2O <=> (2S,4S)-4-Hydroxy-2,3,4,5-tetrahydrodipicolinate + NADPH + H+ (R04199, EC 1.17.1.8). Catalysed by 4-hydroxy-tetrahydrodipicolinate reductase: ECR091_03410.
5. 2,3,4,5-Tetrahydrodipicolinate => N-Succinyl-2-L-amino-6-oxoheptanedioate. Succinyl-CoA + 2,3,4,5-Tetrahydrodipicolinate + H2O <=> CoA + N-Succinyl-2-L-amino-6-oxoheptanedioate (R04365, EC 2.3.1.117). Catalysed by 2,3,4,5-tetrahydropyridine-2,6-dicarboxylate N-succinyltransferase: dapD (ECR091_04015).
6. N-Succinyl-2-L-amino-6-oxoheptanedioate => N-Succinyl-LL-2,6-diaminoheptanedioate. N-Succinyl-LL-2,6-diaminoheptanedioate + 2-Oxoglutarate <=> N-Succinyl-2-L-amino-6-oxoheptanedioate + L-Glutamate (R04475, EC 2.6.1.17). Catalysed by acetylornithine/N-succinyldiaminopimelate aminotransferase: argD (ECR091_20220).
7. N-Succinyl-LL-2,6-diaminoheptanedioate => LL-2,6-Diaminoheptanedioate. N-Succinyl-LL-2,6-diaminoheptanedioate + H2O <=> Succinate + LL-2,6-Diaminoheptanedioate (R02734, EC 3.5.1.18). Catalysed by succinyl-diaminopimelate desuccinylase: ECR091_15540.
8. LL-2,6-Diaminoheptanedioate <=> meso-2,6-Diaminoheptanedioate (R02735, EC 5.1.1.7). Catalysed by diaminopimelate epimerase: dapF (ECR091_01095).
9. meso-2,6-Diaminoheptanedioate => L-Lysine. meso-2,6-Diaminoheptanedioate <=> L-Lysine + CO2 (R00451, EC 4.1.1.20). Catalysed by diaminopimelate decarboxylase: ECR091_17330.

[Methionine biosynthesis, aspartate => homoserine => methionine (module M00017, complete in this genome)]
1. L-Aspartate => 4-Phospho-L-aspartate. Reaction R00480 (ECR091_01590, thrA, metL), as in step 1 of module M00016.
2. 4-Phospho-L-aspartate => L-Aspartate 4-semialdehyde. Reaction R02291 (ECR091_20490), as in step 2 of module M00016.
3. L-Aspartate 4-semialdehyde => L-Homoserine. L-Homoserine + NAD+ <=> L-Aspartate 4-semialdehyde + NADH + H+ (R01773, EC 1.1.1.3). Catalysed by bifunctional aspartokinase / homoserine dehydrogenase 1: thrA; bifunctional aspartokinase / homoserine dehydrogenase 2: metL. Alternatively: L-Homoserine + NADP+ <=> L-Aspartate 4-semialdehyde + NADPH + H+ (R01775, EC 1.1.1.3). Catalysed by bifunctional aspartokinase / homoserine dehydrogenase 1: thrA; bifunctional aspartokinase / homoserine dehydrogenase 2: metL.
4. L-Homoserine => O-Succinyl-L-homoserine. Succinyl-CoA + L-Homoserine <=> CoA + O-Succinyl-L-homoserine (R01777, EC 2.3.1.46). Catalysed by homoserine O-succinyltransferase/O-acetyltransferase: ECR091_01530.
5. O-Succinyl-L-homoserine => L-Cystathionine. O-Succinyl-L-homoserine + L-Cysteine <=> L-Cystathionine + Succinate (R03260, EC 2.5.1.48). Catalysed by cystathionine gamma-synthase: ECR091_21445.
6. From the product of step 3: L-Homoserine => O-Phospho-L-homoserine. ATP + L-Homoserine <=> ADP + O-Phospho-L-homoserine (R01771, EC 2.7.1.39). Catalysed by homoserine kinase: ECR091_03315.
7. O-Phospho-L-homoserine => L-Cystathionine. Reaction R13363. No gene is listed for this step.
8. L-Cystathionine => L-Homocysteine. L-Cystathionine + H2O <=> L-Homocysteine + Ammonia + Pyruvate (R01286, EC 4.4.1.13). Catalysed by cysteine-S-conjugate beta-lyase: ECR091_18255; cysteine-S-conjugate beta-lyase: ECR091_09500, ECR091_19145.
9. L-Homocysteine => L-Methionine. 5-Methyltetrahydrofolate + L-Homocysteine <=> Tetrahydrofolate + L-Methionine (R00946, EC 2.1.1.13). Catalysed by 5-methyltetrahydrofolate--homocysteine methyltransferase: metH (ECR091_01555). Alternatively: 5-Methyltetrahydropteroyltri-L-glutamate + L-Homocysteine <=> Tetrahydropteroyltri-L-glutamate + L-Methionine (R04405, EC 2.1.1.14). Catalysed by 5-methyltetrahydropteroyltriglutamate--homocysteine methyltransferase: ECR091_01175, ECR091_10180.

[Histidine biosynthesis, PRPP => histidine (module M00026, complete in this genome)]
1. 5-Phospho-alpha-D-ribose 1-diphosphate => 1-(5-Phospho-D-ribosyl)-ATP. 1-(5-Phospho-D-ribosyl)-ATP + Diphosphate <=> ATP + 5-Phospho-alpha-D-ribose 1-diphosphate (R01071, EC 2.4.2.17). Catalysed by ATP phosphoribosyltransferase: hisG (ECR091_13900).
2. 1-(5-Phospho-D-ribosyl)-ATP => Phosphoribosyl-AMP. 1-(5-Phospho-D-ribosyl)-ATP + H2O <=> Phosphoribosyl-AMP + Diphosphate (R04035, EC 3.6.1.31). Catalysed by phosphoribosyl-AMP cyclohydrolase / phosphoribosyl-ATP pyrophosphohydrolase: ECR091_13935.
3. Phosphoribosyl-AMP => 5-(5-Phospho-D-ribosylaminoformimino)-1-(5-phosphoribosyl)-imidazole-4-carboxamide. Phosphoribosyl-AMP + H2O <=> 5-(5-Phospho-D-ribosylaminoformimino)-1-(5-phosphoribosyl)-imidazole-4-carboxamide (R04037, EC 3.5.4.19). Catalysed by phosphoribosyl-AMP cyclohydrolase / phosphoribosyl-ATP pyrophosphohydrolase: ECR091_13935.
4. 5-(5-Phospho-D-ribosylaminoformimino)-1-(5-phosphoribosyl)-imidazole-4-carboxamide <=> N-(5'-Phospho-D-1'-ribulosylformimino)-5-amino-1-(5''-phospho-D-ribosyl)-4-imidazolecarboxamide (R04640, EC 5.3.1.16). Catalysed by phosphoribosylformimino-5-aminoimidazole carboxamide ribotide isomerase: ECR091_13925.
5. N-(5'-Phospho-D-1'-ribulosylformimino)-5-amino-1-(5''-phospho-D-ribosyl)-4-imidazolecarboxamide => D-erythro-1-(Imidazol-4-yl)glycerol 3-phosphate. N-(5'-Phospho-D-1'-ribulosylformimino)-5-amino-1-(5''-phospho-D-ribosyl)-4-imidazolecarboxamide + L-Glutamine <=> D-erythro-1-(Imidazol-4-yl)glycerol 3-phosphate + 1-(5'-Phosphoribosyl)-5-amino-4-imidazolecarboxamide + L-Glutamate (R04558, EC 4.3.2.10). Catalysed by imidazole glycerol-phosphate synthase subunit HisF: ECR091_13930; imidazole glycerol-phosphate synthase subunit HisH: hisH (ECR091_13920).
6. D-erythro-1-(Imidazol-4-yl)glycerol 3-phosphate => 3-(Imidazol-4-yl)-2-oxopropyl phosphate. D-erythro-1-(Imidazol-4-yl)glycerol 3-phosphate <=> 3-(Imidazol-4-yl)-2-oxopropyl phosphate + H2O (R03457, EC 4.2.1.19). Catalysed by imidazoleglycerol-phosphate dehydratase / histidinol-phosphatase: ECR091_13915.
7. 3-(Imidazol-4-yl)-2-oxopropyl phosphate => L-Histidinol phosphate. L-Histidinol phosphate + 2-Oxoglutarate <=> 3-(Imidazol-4-yl)-2-oxopropyl phosphate + L-Glutamate (R03243, EC 2.6.1.9). Catalysed by histidinol-phosphate aminotransferase: ECR091_13910.
8. L-Histidinol phosphate => L-Histidinol. L-Histidinol phosphate + H2O <=> L-Histidinol + Orthophosphate (R03013, EC 3.1.3.15). Catalysed by imidazoleglycerol-phosphate dehydratase / histidinol-phosphatase: ECR091_13915.
9. L-Histidinol => L-Histidinal. L-Histidinol + NAD+ <=> L-Histidinal + NADH + H+ (R03012, EC 1.1.1.23). Catalysed by histidinol dehydrogenase: hisD (ECR091_13905).
10. L-Histidinal => L-Histidine. L-Histidinal + H2O + NAD+ <=> L-Histidine + NADH + H+ (R01163, EC 1.1.1.23). Catalysed by histidinol dehydrogenase: hisD.

[Shikimate pathway, phosphoenolpyruvate + erythrose-4P => chorismate (module M00022, complete in this genome)]
1. Phosphoenolpyruvate + D-Erythrose 4-phosphate => 2-Dehydro-3-deoxy-D-arabino-heptonate 7-phosphate. Phosphoenolpyruvate + D-Erythrose 4-phosphate + H2O <=> 2-Dehydro-3-deoxy-D-arabino-heptonate 7-phosphate + Orthophosphate (R01826, EC 2.5.1.54). Catalysed by 3-deoxy-7-phosphoheptulonate synthase: ECR091_06515, ECR091_08925, ECR091_16265.
2. 2-Dehydro-3-deoxy-D-arabino-heptonate 7-phosphate => 3-Dehydroquinate. 2-Dehydro-3-deoxy-D-arabino-heptonate 7-phosphate <=> 3-Dehydroquinate + Orthophosphate (R03083, EC 4.2.3.4). Catalysed by 3-dehydroquinate synthase: aroB (ECR091_20295).
3. 3-Dehydroquinate => 3-Dehydroshikimate. 3-Dehydroquinate <=> 3-Dehydroshikimate + H2O (R03084, EC 4.2.1.10). Catalysed by 3-dehydroquinate dehydratase II: ECR091_19730.
4. 3-Dehydroshikimate => Shikimate. Shikimate + NADP+ <=> 3-Dehydroshikimate + NADPH + H+ (R02413, EC 1.1.1.25). Catalysed by shikimate dehydrogenase: ECR091_19850.
5. Shikimate => Shikimate 3-phosphate. ATP + Shikimate <=> ADP + Shikimate 3-phosphate (R02412, EC 2.7.1.71). Catalysed by shikimate kinase: ECR091_04715, aroK (ECR091_20300).
6. Shikimate 3-phosphate => 5-O-(1-Carboxyvinyl)-3-phosphoshikimate. Phosphoenolpyruvate + Shikimate 3-phosphate <=> Orthophosphate + 5-O-(1-Carboxyvinyl)-3-phosphoshikimate (R03460, EC 2.5.1.19). Catalysed by 3-phosphoshikimate 1-carboxyvinyltransferase: ECR091_07460.
7. 5-O-(1-Carboxyvinyl)-3-phosphoshikimate => Chorismate. 5-O-(1-Carboxyvinyl)-3-phosphoshikimate <=> Chorismate + Orthophosphate (R01714, EC 4.2.3.5). Catalysed by chorismate synthase: ECR091_15215.

[Tryptophan biosynthesis, chorismate => tryptophan (module M00023, complete in this genome)]
1. Chorismate => Anthranilate. Chorismate + Ammonia <=> Anthranilate + Pyruvate + H2O (R00985, EC 4.1.3.27). Catalysed by anthranilate synthase component I: ECR091_11700; anthranilate synthase/phosphoribosyltransferase: ECR091_11705. Alternatively: Chorismate + L-Glutamine <=> Anthranilate + Pyruvate + L-Glutamate (R00986, EC 4.1.3.27). Catalysed by anthranilate synthase component I: ECR091_11700; anthranilate synthase/phosphoribosyltransferase: ECR091_11705.
2. Anthranilate => N-(5-Phospho-D-ribosyl)anthranilate. N-(5-Phospho-D-ribosyl)anthranilate + Diphosphate <=> Anthranilate + 5-Phospho-alpha-D-ribose 1-diphosphate (R01073, EC 2.4.2.18). Catalysed by anthranilate synthase/phosphoribosyltransferase: ECR091_11705.
3. N-(5-Phospho-D-ribosyl)anthranilate <=> 1-(2-Carboxyphenylamino)-1-deoxy-D-ribulose 5-phosphate (R03509, EC 5.3.1.24). Catalysed by indole-3-glycerol phosphate synthase / phosphoribosylanthranilate isomerase: ECR091_11710.
4. 1-(2-Carboxyphenylamino)-1-deoxy-D-ribulose 5-phosphate => Indoleglycerol phosphate. 1-(2-Carboxyphenylamino)-1-deoxy-D-ribulose 5-phosphate <=> Indoleglycerol phosphate + CO2 + H2O (R03508, EC 4.1.1.48). Catalysed by indole-3-glycerol phosphate synthase / phosphoribosylanthranilate isomerase: ECR091_11710.
5. Indoleglycerol phosphate => L-Tryptophan. L-Serine + Indoleglycerol phosphate <=> L-Tryptophan + D-Glyceraldehyde 3-phosphate + H2O (R02722, EC 4.2.1.20). Catalysed by tryptophan synthase alpha chain: ECR091_11720; tryptophan synthase beta chain: ECR091_11715.

[Glycolysis, core module involving three-carbon compounds (module M00002, complete in this genome)]
1. Glycerone phosphate <=> D-Glyceraldehyde 3-phosphate. D-Glyceraldehyde 3-phosphate <=> Glycerone phosphate (R01015, EC 5.3.1.1). Catalysed by triosephosphate isomerase (TIM): ECR091_21530.
2. D-Glyceraldehyde 3-phosphate <=> 3-Phospho-D-glyceroyl phosphate. D-Glyceraldehyde 3-phosphate + Orthophosphate + NAD+ <=> 3-Phospho-D-glyceroyl phosphate + NADH + H+ (R01061, EC 1.2.1.12). Catalysed by glyceraldehyde 3-phosphate dehydrogenase (phosphorylating): ECR091_08560, ECR091_12550.
3. 3-Phospho-D-glyceroyl phosphate <=> 3-Phospho-D-glycerate. ATP + 3-Phospho-D-glycerate <=> ADP + 3-Phospho-D-glyceroyl phosphate (R01512, EC 2.7.2.3). Catalysed by phosphoglycerate kinase: ECR091_17830.
4. 3-Phospho-D-glycerate <=> 2-Phospho-D-glycerate. 2-Phospho-D-glycerate <=> 3-Phospho-D-glycerate (R01518, EC 5.4.2.11, 5.4.2.12). Catalysed by 2,3-bisphosphoglycerate-dependent phosphoglycerate mutase: gpmA (ECR091_06520); 2,3-bisphosphoglycerate-independent phosphoglycerate mutase: ECR091_00930; 2,3-bisphosphoglycerate-dependent phosphoglycerate mutase: ECR091_03285.
5. 2-Phospho-D-glycerate <=> Phosphoenolpyruvate. 2-Phospho-D-glycerate <=> Phosphoenolpyruvate + H2O (R00658, EC 4.2.1.11). Catalysed by enolase 1/2/3: eno (ECR091_17045).
6. Phosphoenolpyruvate => Pyruvate. ATP + Pyruvate <=> ADP + Phosphoenolpyruvate (R00200, EC 2.7.1.40). Catalysed by pyruvate kinase: ECR091_09090, ECR091_12910.

[Ornithine biosynthesis, glutamate => ornithine (module M00028, complete in this genome)]
1. L-Glutamate => N-Acetyl-L-glutamate. Acetyl-CoA + L-Glutamate <=> CoA + N-Acetyl-L-glutamate (R00259, EC 2.3.1.1). Catalysed by amino-acid N-acetyltransferase: ECR091_17210.
2. N-Acetyl-L-glutamate => N-Acetyl-L-glutamate 5-phosphate. ATP + N-Acetyl-L-glutamate <=> ADP + N-Acetyl-L-glutamate 5-phosphate (R02649, EC 2.7.2.8). Catalysed by acetylglutamate kinase: ECR091_21395.
3. N-Acetyl-L-glutamate 5-phosphate => N-Acetyl-L-glutamate 5-semialdehyde. N-Acetyl-L-glutamate 5-semialdehyde + Orthophosphate + NADP+ <=> N-Acetyl-L-glutamate 5-phosphate + NADPH + H+ (R03443, EC 1.2.1.38). Catalysed by N-acetyl-gamma-glutamyl-phosphate reductase: ECR091_21400.
4. N-Acetyl-L-glutamate 5-semialdehyde => N-Acetylornithine. N-Acetylornithine + 2-Oxoglutarate <=> N-Acetyl-L-glutamate 5-semialdehyde + L-Glutamate (R02283, EC 2.6.1.11). Catalysed by acetylornithine/N-succinyldiaminopimelate aminotransferase: argD.
5. N-Acetylornithine => L-Ornithine. N-Acetylornithine + H2O <=> Acetate + L-Ornithine (R00669, EC 3.5.1.16). Catalysed by acetylornithine deacetylase: ECR091_21405.

[Pentose phosphate pathway, non-oxidative phase, fructose-6P => ribose-5P (module M00007, complete in this genome)]
1. D-Fructose 6-phosphate + D-Glyceraldehyde 3-phosphate <=> D-Erythrose 4-phosphate + D-Xylulose 5-phosphate (R01067, EC 2.2.1.1). Catalysed by transketolase: ECR091_15035, ECR091_15040, ECR091_15500, ECR091_17870.
2. D-Erythrose 4-phosphate + D-Fructose 6-phosphate <=> Sedoheptulose 7-phosphate + D-Glyceraldehyde 3-phosphate. Sedoheptulose 7-phosphate + D-Glyceraldehyde 3-phosphate <=> D-Erythrose 4-phosphate + D-Fructose 6-phosphate (R08575, EC 2.2.1.2). Catalysed by transaldolase: ECR091_03340, ECR091_15495.
3. Sedoheptulose 7-phosphate + D-Glyceraldehyde 3-phosphate <=> D-Ribose 5-phosphate + D-Xylulose 5-phosphate (R01641, EC 2.2.1.1). Catalysed by transketolase: ECR091_15035, ECR091_15040, ECR091_15500, ECR091_17870.
4. D-Xylulose 5-phosphate <=> D-Ribulose 5-phosphate. D-Ribulose 5-phosphate <=> D-Xylulose 5-phosphate (R01529, EC 5.1.3.1). Catalysed by ribulose-phosphate 3-epimerase: ECR091_20280.
5. D-Ribulose 5-phosphate <=> D-Ribose 5-phosphate. D-Ribose 5-phosphate <=> D-Ribulose 5-phosphate (R01056, EC 5.3.1.6). Catalysed by ribose 5-phosphate isomerase A: ECR091_17800.

[Serine biosynthesis, glycerate-3P => serine (module M00020, complete in this genome)]
1. 3-Phospho-D-glycerate <=> 3-Phosphonooxypyruvate. 3-Phospho-D-glycerate + NAD+ <=> 3-Phosphonooxypyruvate + NADH + H+ (R01513, EC 1.1.1.95). Catalysed by D-3-phosphoglycerate dehydrogenase / 2-oxoglutarate reductase: ECR091_17795, ECR091_20820.
2. 3-Phosphonooxypyruvate <=> O-Phospho-L-serine. O-Phospho-L-serine + 2-Oxoglutarate <=> 3-Phosphonooxypyruvate + L-Glutamate (R04173, EC 2.6.1.52). Catalysed by phosphoserine aminotransferase: ECR091_07455.
3. O-Phospho-L-serine => L-Serine. O-Phospho-L-serine + H2O <=> L-Serine + Orthophosphate (R00582, EC 3.1.3.3). Catalysed by phosphoserine phosphatase: serB (ECR091_03240).

[Phenylalanine biosynthesis, chorismate => phenylpyruvate => phenylalanine (module M00024, complete in this genome)]
1. Chorismate <=> Prephenate (R01715, EC 5.4.99.5). Catalysed by chorismate mutase / prephenate dehydratase: pheA (ECR091_16230); chorismate mutase / prephenate dehydrogenase: tyrA (ECR091_16260).
2. Prephenate => Phenylpyruvate. Prephenate <=> Phenylpyruvate + H2O + CO2 (R01373, EC 4.2.1.51). Catalysed by chorismate mutase / prephenate dehydratase: pheA.
3. Phenylpyruvate => L-Phenylalanine. L-Phenylalanine + 2-Oxoglutarate <=> Phenylpyruvate + L-Glutamate (R00694, EC 2.6.1.1, 2.6.1.57, 2.6.1.9). Catalysed by aspartate aminotransferase: ECR091_07555; histidinol-phosphate aminotransferase: ECR091_13910; aromatic-amino-acid transaminase: ECR091_01740.

[Tyrosine biosynthesis, chorismate => HPP => tyrosine (module M00025, complete in this genome)]
1. Chorismate => Prephenate. Reaction R01715 (pheA, tyrA), as in step 1 of module M00024.
2. Prephenate => 3-(4-Hydroxyphenyl)pyruvate. Prephenate + NAD+ <=> 3-(4-Hydroxyphenyl)pyruvate + CO2 + NADH + H+ (R01728, EC 1.3.1.12). Catalysed by chorismate mutase / prephenate dehydrogenase: tyrA.
3. 3-(4-Hydroxyphenyl)pyruvate => L-Tyrosine. L-Tyrosine + 2-Oxoglutarate <=> 3-(4-Hydroxyphenyl)pyruvate + L-Glutamate (R00734, EC 2.6.1.1, 2.6.1.57, 2.6.1.9). Catalysed by aspartate aminotransferase: ECR091_07555; histidinol-phosphate aminotransferase: ECR091_13910; aromatic-amino-acid transaminase: ECR091_01740.

[Citrate cycle, first carbon oxidation, oxaloacetate => 2-oxoglutarate (module M00010, complete in this genome)]
1. Oxaloacetate + Acetyl-CoA => Citrate. Citrate + CoA <=> Acetyl-CoA + H2O + Oxaloacetate (R00351, EC 2.3.3.1). Catalysed by citrate synthase: gltA (ECR091_06355).
2. Citrate => Isocitrate. Citrate <=> cis-Aconitate + H2O (R01325, EC 4.2.1.3). Catalysed by aconitate hydratase: ECR091_11645; aconitate hydratase 2 / 2-methylisocitrate dehydratase: ECR091_03790. Then: Isocitrate <=> cis-Aconitate + H2O (R01900, EC 4.2.1.3). Catalysed by aconitate hydratase: ECR091_11645; aconitate hydratase 2 / 2-methylisocitrate dehydratase: ECR091_03790. Alternatively: Citrate <=> Isocitrate (R01324, EC 4.2.1.3). Catalysed by aconitate hydratase: ECR091_11645; aconitate hydratase 2 / 2-methylisocitrate dehydratase: ECR091_03790.
3. Isocitrate => 2-Oxoglutarate. Isocitrate + NADP+ <=> Oxalosuccinate + NADPH + H+ (R01899, EC 1.1.1.42). Catalysed by isocitrate dehydrogenase: ECR091_08440. Then: Oxalosuccinate <=> 2-Oxoglutarate + CO2 (R00268, EC 1.1.1.42). Catalysed by isocitrate dehydrogenase: ECR091_08440. Alternatively: Isocitrate + NADP+ <=> 2-Oxoglutarate + CO2 + NADPH + H+ (R00267, EC 1.1.1.42). Catalysed by isocitrate dehydrogenase: ECR091_08440.

[Proline biosynthesis, glutamate => proline (module M00015, complete in this genome)]
1. L-Glutamate => L-Glutamyl 5-phosphate. ATP + L-Glutamate <=> ADP + L-Glutamyl 5-phosphate (R00239, EC 2.7.2.11). Catalysed by glutamate 5-kinase: ECR091_04400.
2. L-Glutamyl 5-phosphate => L-Glutamate 5-semialdehyde. L-Glutamate 5-semialdehyde + Orthophosphate + NADP+ <=> L-Glutamyl 5-phosphate + NADPH + H+ (R03313, EC 1.2.1.41). Catalysed by glutamate-5-semialdehyde dehydrogenase: ECR091_04405.
3. L-Glutamate 5-semialdehyde => (S)-1-Pyrroline-5-carboxylate. L-Glutamate 5-semialdehyde <=> (S)-1-Pyrroline-5-carboxylate + H2O (R03314). Non-enzymatic.
4. (S)-1-Pyrroline-5-carboxylate => L-Proline. L-Proline + NADP+ <=> (S)-1-Pyrroline-5-carboxylate + NADPH + H+ (R01251, EC 1.5.1.2). Catalysed by pyrroline-5-carboxylate reductase: ECR091_04705.

[Arginine biosynthesis, ornithine => arginine (module M00844, complete in this genome)]
1. Carbamoyl phosphate + L-Ornithine => L-Citrulline. Carbamoyl phosphate + L-Ornithine <=> Orthophosphate + L-Citrulline (R01398, EC 2.1.3.3). Catalysed by ornithine carbamoyltransferase: ECR091_02670, ECR091_02725.
2. L-Citrulline + L-Aspartate => N-(L-Arginino)succinate. ATP + L-Citrulline + L-Aspartate <=> AMP + Diphosphate + N-(L-Arginino)succinate (R01954, EC 6.3.4.5). Catalysed by argininosuccinate synthase: ECR091_19290.
3. N-(L-Arginino)succinate => L-Arginine + Fumarate. N-(L-Arginino)succinate <=> Fumarate + L-Arginine (R01086, EC 4.3.2.1). Catalysed by argininosuccinate lyase: ECR091_21390.

[Cysteine biosynthesis, serine => cysteine (module M00021, complete in this genome)]
1. L-Serine => O-Acetyl-L-serine. L-Serine + Acetyl-CoA <=> O-Acetyl-L-serine + CoA (R00586, EC 2.3.1.30). Catalysed by serine O-acetyltransferase: cysE (ECR091_00955).
2. O-Acetyl-L-serine + Hydrogen sulfide => L-Cysteine. O-Acetyl-L-serine + Hydrogen sulfide <=> L-Cysteine + Acetate (R00897, EC 2.5.1.47). Catalysed by cysteine synthase: ECR091_05050, ECR091_15410.

[Cysteine biosynthesis, homocysteine + serine => cysteine (module M00338, complete in this genome)]
1. L-Serine + L-Homocysteine => L-Cystathionine. L-Serine + L-Homocysteine <=> L-Cystathionine + H2O (R01290, EC 4.2.1.22). Catalysed by cystathionine beta-synthase: ECR091_09100.
2. L-Cystathionine => L-Cysteine. L-Cystathionine + H2O <=> L-Cysteine + Ammonia + 2-Oxobutanoate (R01001, EC 4.4.1.1). Catalysed by cystathionine gamma-lyase: ECR091_09095.

[Cysteine biosynthesis, methionine => cysteine (module M00609, partly present)]
1. L-Methionine => S-Adenosyl-L-methionine. Orthophosphate + Diphosphate + S-Adenosyl-L-methionine <=> ATP + L-Methionine + H2O (R00177, EC 2.5.1.6). Catalysed by S-adenosylmethionine synthetase: ECR091_17960.
2. S-Adenosyl-L-methionine => S-Adenosyl-L-homocysteine. Reaction R10404. No gene is listed for this step.
3. S-Adenosyl-L-homocysteine => S-Ribosyl-L-homocysteine. S-Adenosyl-L-homocysteine + H2O <=> S-Ribosyl-L-homocysteine + Adenine (R00194, EC 3.2.2.9). Catalysed by adenosylhomocysteine nucleosidase: ECR091_03990.
4. S-Ribosyl-L-homocysteine => L-Homocysteine. S-Ribosyl-L-homocysteine <=> (S)-4,5-Dihydroxypentane-2,3-dione + L-Homocysteine (R01291, EC 4.4.1.21). Catalysed by S-ribosylhomocysteine lyase: ECR091_16620.
5. L-Homocysteine => L-Cystathionine. Reaction R10305. No gene is listed for this step.
6. L-Cystathionine => L-Cysteine. Reaction R01001 (ECR091_09095), as in step 2 of module M00338.

[Isoleucine biosynthesis, pyruvate => 2-oxobutanoate (module M00535, partly present)]
1. Pyruvate => (R)-2-Methylmalate. Reaction R07399. No gene is listed for this step.
2. (R)-2-Methylmalate => 2-Methylmaleate. (R)-2-Methylmalate <=> 2-Methylmaleate + H2O (R03896, EC 4.2.1.35). Catalysed by 3-isopropylmalate/(R)-2-methylmalate dehydratase large subunit: ECR091_03565; 3-isopropylmalate/(R)-2-methylmalate dehydratase small subunit: leuD (ECR091_03560).
3. 2-Methylmaleate => D-erythro-3-Methylmalate. 2-Methylmaleate + H2O <=> D-erythro-3-Methylmalate (R03898, EC 4.2.1.35). Catalysed by 3-isopropylmalate/(R)-2-methylmalate dehydratase large subunit: ECR091_03565; 3-isopropylmalate/(R)-2-methylmalate dehydratase small subunit: leuD.
4. D-erythro-3-Methylmalate => 2-Oxobutanoate. 2-Oxobutanoate + CO2 + NADH + H+ <=> D-erythro-3-Methylmalate + NAD+ (R00994, EC 1.1.1.85). Catalysed by 3-isopropylmalate dehydrogenase: ECR091_03570.

[Formaldehyde assimilation, ribulose monophosphate pathway (module M00345, partly present)]
1. D-Ribulose 5-phosphate + Formaldehyde <=> D-arabino-Hex-3-ulose 6-phosphate. Reaction R05338. No gene is listed for this step.
2. D-arabino-Hex-3-ulose 6-phosphate <=> D-Fructose 6-phosphate. Reaction R05339. No gene is listed for this step.
3. D-Fructose 6-phosphate <=> D-Fructose 1,6-bisphosphate. ATP + D-Fructose 6-phosphate <=> ADP + D-Fructose 1,6-bisphosphate (R00756, EC 2.7.1.11). Catalysed by 6-phosphofructokinase 1: ECR091_21550; 6-phosphofructokinase 2: ECR091_08805.
4. D-Fructose 1,6-bisphosphate <=> D-Glyceraldehyde 3-phosphate. D-Fructose 1,6-bisphosphate <=> Glycerone phosphate + D-Glyceraldehyde 3-phosphate (R01068, EC 4.1.2.13). Catalysed by fructose-bisphosphate aldolase, class II: ECR091_01875, ECR091_17825; fructose-bisphosphate aldolase, class I: ECR091_14220.

[Further reactions]
- N-Acetyl-L-citrulline => L-Citrulline. N-Acetyl-L-citrulline + H2O <=> Acetate + L-Citrulline (R09107, EC 3.5.1.16). Catalysed by acetylornithine deacetylase: ECR091_21405.
- L-Threonine => 2-Oxobutanoate. L-Threonine <=> 2-Oxobutanoate + Ammonia (R00996, EC 4.3.1.19). Catalysed by threonine dehydratase: ECR091_19065, ECR091_21280.
- O-Phospho-L-homoserine => L-Threonine. O-Phospho-L-homoserine + H2O <=> L-Threonine + Orthophosphate (R01466, EC 4.2.3.1). Catalysed by threonine synthase: ECR091_03320.
- Prephenate => L-Arogenate. Oxaloacetate + L-Arogenate <=> L-Aspartate + Prephenate (R01731, EC 2.6.1.57). Catalysed by aromatic-amino-acid transaminase: ECR091_01740.
- L-Arogenate => L-Phenylalanine. L-Arogenate <=> L-Phenylalanine + H2O + CO2 (R00691, EC 4.2.1.51). Catalysed by chorismate mutase / prephenate dehydratase: pheA.
- D-Ribose 5-phosphate => 5-Phospho-alpha-D-ribose 1-diphosphate. ATP + D-Ribose 5-phosphate <=> AMP + 5-Phospho-alpha-D-ribose 1-diphosphate (R01049, EC 2.7.6.1). Catalysed by ribose-phosphate pyrophosphokinase: ECR091_12095.
- L-Aspartate 4-semialdehyde => L-2,4-Diaminobutanoate. L-Glutamate + L-Aspartate 4-semialdehyde <=> 2-Oxoglutarate + L-2,4-Diaminobutanoate (R06977, EC 2.6.1.76). Catalysed by diaminobutyrate-2-oxoglutarate transaminase: ECR091_14375.
- 3-Methyl-2-oxobutanoic acid => alpha-Isopropylmalate. alpha-Isopropylmalate + CoA <=> Acetyl-CoA + 3-Methyl-2-oxobutanoic acid + H2O (R01213, EC 2.3.3.13). Catalysed by 2-isopropylmalate synthase: ECR091_03575.
- alpha-Isopropylmalate => (2R,3S)-3-Isopropylmalate. (2R,3S)-3-Isopropylmalate <=> alpha-Isopropylmalate (R10170, EC 4.2.1.33). Catalysed by 3-isopropylmalate/(R)-2-methylmalate dehydratase large subunit: ECR091_03565; 3-isopropylmalate/(R)-2-methylmalate dehydratase small subunit: leuD.
- (2R,3S)-3-Isopropylmalate => 4-Methyl-2-oxopentanoate. (2R,3S)-3-Isopropylmalate + NAD+ <=> 4-Methyl-2-oxopentanoate + CO2 + NADH + H+ (R10052, EC 1.1.1.85). Catalysed by 3-isopropylmalate dehydrogenase: ECR091_03570.
- L-Aspartate <=> Oxaloacetate. L-Aspartate + 2-Oxoglutarate <=> Oxaloacetate + L-Glutamate (R00355, EC 2.6.1.1). Catalysed by aspartate aminotransferase: ECR091_07555.
- L-Aspartate => L-Asparagine. ATP + L-Aspartate + Ammonia <=> AMP + Diphosphate + L-Asparagine (R00483, EC 6.3.1.1). Catalysed by aspartate--ammonia ligase: ECR091_00060.
- L-Aspartate => L-Asparagine. ATP + L-Aspartate + L-Glutamine + H2O <=> AMP + Diphosphate + L-Asparagine + L-Glutamate (R00578, EC 6.3.5.4). Catalysed by asparagine synthase (glutamine-hydrolysing): asnB (ECR091_06205).
- L-Glutamate => L-Glutamine. ATP + L-Glutamate + Ammonia <=> ADP + Orthophosphate + L-Glutamine (R00253, EC 6.3.1.2). Catalysed by glutamine synthetase: glnA (ECR091_21805).
- L-Glutamine => L-Glutamate. 2 L-Glutamate + NADP+ <=> L-Glutamine + 2-Oxoglutarate + NADPH + H+ (R00114, EC 1.4.1.13). Catalysed by glutamate synthase (NADPH) large chain: gltB (ECR091_19540); glutamate synthase (NADPH) small chain: ECR091_19545.
- L-Threonine <=> Glycine. L-Threonine <=> Glycine + Acetaldehyde (R00751, EC 4.1.2.48). Catalysed by threonine aldolase: ECR091_07285.
- Glycine <=> L-Serine. 5,10-Methylenetetrahydrofolate + Glycine + H2O <=> Tetrahydrofolate + L-Serine (R00945, EC 2.1.2.1). Catalysed by glycine hydroxymethyltransferase: ECR091_15935.
- L-Serine => Pyruvate. L-Serine <=> Pyruvate + Ammonia (R00220, EC 4.3.1.17, 4.3.1.19). Catalysed by L-serine dehydratase: ECR091_12690, ECR091_17140; threonine dehydratase: ECR091_19065, ECR091_21280.
- 2-Oxoglutarate <=> L-Glutamate. L-Alanine + 2-Oxoglutarate <=> Pyruvate + L-Glutamate (R00258, EC 2.6.1.2). Catalysed by alanine-synthesizing transaminase: ECR091_14995.
- (S)-1-Pyrroline-5-carboxylate => L-Proline. L-Proline + NAD+ <=> (S)-1-Pyrroline-5-carboxylate + NADH + H+ (R01248, EC 1.5.1.2). Catalysed by pyrroline-5-carboxylate reductase: ECR091_04705.
- O-Phospho-L-serine => L-Cysteine. O-Phospho-L-serine + Hydrogen sulfide <=> L-Cysteine + Orthophosphate (R07274, EC 2.5.1.47). Catalysed by cysteine synthase: ECR091_05050, ECR091_15410.
- O-Acetyl-L-serine => S-Sulfo-L-cysteine. O-Acetyl-L-serine + Thiosulfate <=> S-Sulfo-L-cysteine + Acetate (R03132, EC 2.5.1.144). Catalysed by S-sulfo-L-cysteine synthase (O-acetyl-L-serine-dependent): cysM (ECR091_15435).
- L-Histidinol => L-Histidine. L-Histidinol + 2 NAD+ + H2O <=> L-Histidine + 2 NADH + 2 H+ (R01158, EC 1.1.1.23). Catalysed by histidinol dehydrogenase: hisD.
- L-Leucine <=> 4-Methyl-2-oxopentanoate. L-Leucine + 2-Oxoglutarate <=> 4-Methyl-2-oxopentanoate + L-Glutamate (R01090, EC 2.6.1.42). Catalysed by branched-chain amino acid aminotransferase: ECR091_21290.

[Modules complete in this genome]
- Valine/isoleucine biosynthesis, pyruvate => valine / 2-oxobutanoate => isoleucine (M00019)
- Serine biosynthesis, glycerate-3P => serine (M00020)
- Cysteine biosynthesis, serine => cysteine (M00021)
- Shikimate pathway, phosphoenolpyruvate + erythrose-4P => chorismate (M00022)
- Tryptophan biosynthesis, chorismate => tryptophan (M00023)
- Phenylalanine biosynthesis, chorismate => phenylpyruvate => phenylalanine (M00024)
- Tyrosine biosynthesis, chorismate => HPP => tyrosine (M00025)
- Histidine biosynthesis, PRPP => histidine (M00026)
- Ornithine biosynthesis, glutamate => ornithine (M00028)
- Cysteine biosynthesis, homocysteine + serine => cysteine (M00338)
- Citrate cycle, first carbon oxidation, oxaloacetate => 2-oxoglutarate (M00010)
- Glycolysis, core module involving three-carbon compounds (M00002)
- PRPP biosynthesis, ribose-5P => PRPP (M00005)
- Pentose phosphate pathway, non-oxidative phase, fructose-6P => ribose-5P (M00007)
- Proline biosynthesis, glutamate => proline (M00015)
- Lysine biosynthesis, succinyl-DAP pathway, aspartate => lysine (M00016)
- Methionine biosynthesis, aspartate => homoserine => methionine (M00017)
- Threonine biosynthesis, aspartate => homoserine => threonine (M00018)
- Isoleucine biosynthesis, threonine => 2-oxobutanoate => isoleucine (M00570)
- Leucine biosynthesis, 2-oxoisovalerate => 2-oxoisocaproate (M00432)
- Arginine biosynthesis, ornithine => arginine (M00844)
